# Cardiolipin Biosynthesis CL(22:5(4Z,7Z,10Z,13Z,16Z)/16:1(9Z)/18:1(9Z)/22:6(4Z,7Z,10Z,13Z,16Z,19Z)) (SMP0236815)

Organism: Homo sapiens
Category: Metabolite Pathway / Metabolic

## Description
Cardiolipin (CL) is an important component of the inner mitochondrial membrane where it constitutes about 20% of the total lipid composition. It is essential for the optimal function of numerous enzymes that are involved in mitochondrial energy metabolism (Wikipedia). Cardiolipin biosynthesis occurs mainly in the mitochondria, but there also exists an alternative synthesis route for CDP-diacylglycerol that takes place in the endoplasmic reticulum. This second route may supplement this pathway. All membrane-localized enzymes are coloured dark green in the image. First, dihydroxyacetone phosphate (or glycerone phosphate) from glycolysis is used by the cytosolic enzyme glycerol-3-phosphate dehydrogenase [NAD(+)] to synthesize sn-glycerol 3-phosphate. Second, the mitochondrial outer membrane enzyme glycerol-3-phosphate acyltransferase esterifies an acyl-group to the sn-1 position of sn-glycerol 3-phosphate to form 1-acyl-sn-glycerol 3-phosphate (lysophosphatidic acid or LPA). Third, the enzyme 1-acyl-sn-glycerol-3-phosphate acyltransferase converts LPA into phosphatidic acid (PA or 1,2-diacyl-sn-glycerol 3-phosphate) by esterifying an acyl-group to the sn-2 position of the glycerol backbone. PA is then transferred to the inner mitochondrial membrane to continue cardiolipin synthesis. Fourth, magnesium-dependent phosphatidate cytidylyltransferase catalyzes the conversion of PA into CDP-diacylglycerol. Fifth, CDP-diacylglycerol--glycerol-3-phosphate 3-phosphatidyltransferase synthesizes phosphatidylglycerophosphate (PGP). Sixth, phosphatidylglycerophosphatase and protein-tyrosine phosphatase dephosphorylates PGP to form phosphatidylglycerol (PG). Last, cardiolipin synthase catalyzes the synthesis of cardiolipin by transferring a phosphatidyl group from a second CDP-diacylglycerol to PG. It requires a divalent metal cation cofactor.

## Proteins
Glycerol-3-phosphate dehydrogenase [NAD(+)], cytoplasmic (GPD1, P21695); 1-Acyl-sn-glycerol-3-phosphate acyltransferase epsilon (AGPAT5, Q9NUQ2); Phosphatidate cytidylyltransferase 2 (CDS2, O95674); CDP-diacylglycerol--glycerol-3-phosphate 3-phosphatidyltransferase, mitochondrial (PGS1, Q32NB8); Phosphatidylglycerophosphatase and protein-tyrosine phosphatase 1 (PTPMT1, Q8WUK0); Cardiolipin synthase (CRLS1, Q9UJA2); Glycerol-3-phosphate acyltransferase

## Genes in the diagram
GPAM

## Metabolites
CDP-DG(18:1(9Z)/22:6(4Z,7Z,10Z,13Z,16Z,19Z)); CDP-DG(22:5(4Z,7Z,10Z,13Z,16Z)/16:1(9Z)); Coenzyme A; Cytidine monophosphate; Cytidine triphosphate; Dihydroxyacetone phosphate; Glycerol 3-phosphate; Hydrogen Ion; LysoPA(22:5(4Z,7Z,10Z,13Z,16Z)/0:0); NAD; NADH; Osbondoyl-CoA; PA(22:5(4Z,7Z,10Z,13Z,16Z)/16:1(9Z)); Palmitoleyl-CoA; PG(16:0/16:0); PGP(22:5(4Z,7Z,10Z,13Z,16Z)/16:1(9Z)); Phosphate; Pyrophosphate; Water

## Reactions among these elements
1. Dihydroxyacetone phosphate + NADH => Glycerol 3-phosphate + NAD; catalyst: Glycerol-3-phosphate dehydrogenase [NAD(+)], cytoplasmic (GPD1)
2. Osbondoyl-CoA + Glycerol 3-phosphate => Coenzyme A + LysoPA(22:5(4Z,7Z,10Z,13Z,16Z)/0:0); catalyst: Glycerol-3-phosphate acyltransferase (GPAM)
3. LysoPA(22:5(4Z,7Z,10Z,13Z,16Z)/0:0) + Palmitoleyl-CoA => PA(22:5(4Z,7Z,10Z,13Z,16Z)/16:1(9Z)) + Coenzyme A; catalyst: 1-Acyl-sn-glycerol-3-phosphate acyltransferase epsilon (AGPAT5)
4. Cytidine triphosphate + PA(22:5(4Z,7Z,10Z,13Z,16Z)/16:1(9Z)) => Pyrophosphate + CDP-DG(22:5(4Z,7Z,10Z,13Z,16Z)/16:1(9Z)); catalyst: Phosphatidate cytidylyltransferase 2 (CDS2)
5. CDP-DG(22:5(4Z,7Z,10Z,13Z,16Z)/16:1(9Z)) + Glycerol 3-phosphate => PGP(22:5(4Z,7Z,10Z,13Z,16Z)/16:1(9Z)) + Cytidine monophosphate; catalyst: CDP-diacylglycerol--glycerol-3-phosphate 3-phosphatidyltransferase, mitochondrial (PGS1)

## References
PMID 16678169, PMID 21173190, PMID 22409430, PMID 16460752, PMID 24549054, PMID 7772607, PMID 14702039, PMID 17974005